Path2Models BMID000000140364: Glycerolipid metabolism
Organism: Actinobacillus succinogenes (strain ATCC 55618 / 130Z)
9 reactions and 22 genes.
The model assigns no subsystems; reactions are grouped by the KEGG pathway of their KEGG reaction, so a group may be only a fragment of its pathway. Arrows are two-way because the pipeline did not curate directions.

reaction | equation | compartment | EC | gene rule | PMID
MNXR2756_i: ATP:(R)-glycerate 3-phosphotransferase | H(+) + 3-phospho-D-glycerate + ADP <-> D-glycerate + ATP | intracellular | 2.7.1.31 | Asuc_1857 or MetaCyc_GHDX_1937_MONOMER | -
MNXR1537_i: ATP:glycerone phosphotransferase | H(+) + ADP + glycerone phosphate <-> ATP + glycerone | intracellular | 2.7.1.29 | Asuc_1440 or Asuc_1441 or Asuc_1585 or Asuc_1586 or MetaCyc_GHDX_1509_MONOMER or MetaCyc_GHDX_1655_MONOMER or MetaCyc_GHDX_1510_MONOMER or MetaCyc_GHDX_1656_MONOMER | -
MNXR2755_i: glycerol:NAD+ 2-oxidoreductase | H(+) + NADH(2-) + glycerone <-> NAD(+) + alditol | intracellular | 1.1.1.1, 1.1.1.14, 1.1.1.287, 1.1.1.6, 1.1.99.22 | - | -
MNXR2771_i: ATP:glycerol 3-phosphotransferase | H(+) + sn-glycerol 3-phosphate(2-) + ADP <-> ATP + alditol | intracellular | 2.7.1.30 | Asuc_0169 or Asuc_1604 or MetaCyc_GHDX_1674_MONOMER | -
MNXR2452_i: sn-glycerol-3-phosphate phosphohydrolase | H2O + sn-glycerol 3-phosphate(2-) <-> alditol + phosphate | intracellular | 3.1.3.21 | Asuc_0169 or Asuc_1604 | -
MNXR7806_i: acyl-CoA:1-acyl-sn-glycerol-3-phosphate 2-O-acyltransferase | a 1,2-diacylglycerol-3-phosphate + CoA <-> 1-acyl-sn-glycerol 3-phosphate + acyl-CoA | intracellular | 2.3.1.51 | Asuc_2071 or MetaCyc_GHDX_2153_MONOMER | -
MNXR6027_i: acyl-CoA:sn-glycerol-3-phosphate 1-O-acyltransferase | CoA + 1-acyl-sn-glycerol 3-phosphate <-> acyl-CoA + sn-glycerol 3-phosphate(2-) | intracellular | 2.3.1.15 | Asuc_1763 or Asuc_1883 or Asuc_2004 or MetaCyc_GHDX_2084_MONOMER or MetaCyc_GHDX_1837_MONOMER | -
MNXR1417_i: ATP:1,2-diacylglycerol 3-phosphotransferase | H(+) + a 1,2-diacylglycerol-3-phosphate + ADP <-> ATP + 1,2-diacyl-sn-glycerol | intracellular | 2.7.1.107 | Asuc_0190 or MetaCyc_GHDX_202_MONOMER | -
MNXR4097_i: 1,2-diacyl-sn-glycerol 3-phosphate phosphohydrolase | 1,2-diacyl-sn-glycerol + phosphate <-> a 1,2-diacylglycerol-3-phosphate + H2O | intracellular | 3.1.3.4, 3.1.3.81 | Asuc_0190 | -

Genes: Asuc_1857, MetaCyc_GHDX_1937_MONOMER, Asuc_2071, MetaCyc_GHDX_2153_MONOMER, Asuc_1763, Asuc_1883, Asuc_2004, MetaCyc_GHDX_2084_MONOMER, MetaCyc_GHDX_1837_MONOMER, Asuc_1440, Asuc_1441, Asuc_1585, Asuc_1586, MetaCyc_GHDX_1509_MONOMER, MetaCyc_GHDX_1655_MONOMER, MetaCyc_GHDX_1510_MONOMER, MetaCyc_GHDX_1656_MONOMER, Asuc_0169, Asuc_1604, MetaCyc_GHDX_1674_MONOMER, Asuc_0190, MetaCyc_GHDX_202_MONOMER